Tetrahydrobiopterin metabolism in Bacillus cereus VD154
Subsystem of AGORA2 Bacillus cereus VD154, a genome-scale metabolic model of Bacillus cereus VD154, version 2.01. It holds 5 reactions and 9 genes.

1. GTP Cyclohydrolase I, EC 3.5.4.16
   GTP + Water => 7,8-dihydroneopterin 3-triphosphate(4-) + Formate + proton  (cytosol)
   Genes: 1053238.3.2416_1.peg

2. 6-Pyruvoyltetrahydropterin Synthase, EC 4.2.3.12
   7,8-dihydroneopterin 3-triphosphate(4-) => 6-pyruvoyl-5,6,7,8-tetrahydropterin + triphosphate(5-)  (cytosol)
   Genes: WP_000368414.1

3. Tetrahydrobiopterin-4A-Carbinolamine Dehydratase
   4a-hydroxytetrahydrobiopterin => 6,7-dihydrobiopterin + Water  (cytosol)
   Genes: IK5_RS19825 or WP_000979538.1

4. 6, 7-Dihydropteridine Reductase, EC 1.5.1.34
   6,7-dihydrobiopterin + proton + Nicotinamide adenine dinucleotide - reduced => Nicotinamide adenine dinucleotide + 5,6,7,8-tetrahydrobiopterin  (cytosol)
   Genes: WP_001170949.1 or IK5_RS06325 or WP_002164453.1 or IK5_RS15070 or IK5_RS04740

5. NADPH:6, 7-Dihydropteridine Oxidoreductase Ec:1.5.1.34
   6,7-dihydrobiopterin + proton + Nicotinamide adenine dinucleotide phosphate - reduced => Nicotinamide adenine dinucleotide phosphate + 5,6,7,8-tetrahydrobiopterin  (cytosol)
   Genes: IK5_RS04740 or IK5_RS15070 or IK5_RS06325 or WP_001170949.1 or WP_002164453.1